One subsystem of MCF7_ecModel (SysBioChalmers/EnzymeConstrained_humanModels), a genome-scale metabolic model of Homo sapiens: 1174 reactions and 125 genes (part 4 of 5).

699. HMR_5652
   methionine [extracellular] + Na+ [extracellular] + phenylalanine [cytosol] -> methionine [cytosol] + Na+ [cytosol] + phenylalanine [extracellular]
   Genes: SLC7A6 or SLC7A5

700. HMR_5519
   methionine [cytosol] + valine [extracellular] -> methionine [extracellular] + valine [cytosol]
   Genes: SLC7A5

701. HMR_5653
   methionine [extracellular] + Na+ [extracellular] + tyrosine [cytosol] -> methionine [cytosol] + Na+ [cytosol] + tyrosine [extracellular]
   Genes: SLC7A6 or SLC7A5

702. HMR_5520
   methionine [cytosol] + threonine [extracellular] -> methionine [extracellular] + threonine [cytosol]
   Genes: SLC7A5

703. HMR_5655
   leucine [cytosol] + methionine [extracellular] + Na+ [extracellular] -> leucine [extracellular] + methionine [cytosol] + Na+ [cytosol]
   Genes: SLC7A6 or SLC7A5

704. HMR_5725
   leucine [extracellular] + Na+ [extracellular] + serine [cytosol] -> leucine [cytosol] + Na+ [cytosol] + serine [extracellular]
   Genes: SLC7A6

705. HMR_5505
   leucine [cytosol] + serine [extracellular] -> leucine [extracellular] + serine [cytosol]
   Genes: SLC7A5

706. HMR_5726
   leucine [extracellular] + methionine [cytosol] + Na+ [extracellular] -> leucine [cytosol] + methionine [extracellular] + Na+ [cytosol]
   Genes: SLC7A6

707. HMR_5526
   leucine [cytosol] + tryptophan [extracellular] -> leucine [extracellular] + tryptophan [cytosol]
   Genes: SLC7A5

708. HMR_5727
   leucine [extracellular] + Na+ [extracellular] + tryptophan [cytosol] -> leucine [cytosol] + Na+ [cytosol] + tryptophan [extracellular]
   Genes: SLC7A6

709. HMR_5535
   leucine [cytosol] + phenylalanine [extracellular] -> leucine [extracellular] + phenylalanine [cytosol]
   Genes: SLC7A5

710. HMR_5728
   leucine [extracellular] + Na+ [extracellular] + phenylalanine [cytosol] -> leucine [cytosol] + Na+ [cytosol] + phenylalanine [extracellular]
   Genes: SLC7A6

711. HMR_5543
   leucine [cytosol] + tyrosine [extracellular] -> leucine [extracellular] + tyrosine [cytosol]
   Genes: SLC7A5

712. HMR_5729
   leucine [extracellular] + Na+ [extracellular] + tyrosine [cytosol] -> leucine [cytosol] + Na+ [cytosol] + tyrosine [extracellular]
   Genes: SLC7A6

713. HMR_5557
   leucine [cytosol] + proline [extracellular] -> leucine [extracellular] + proline [cytosol]
   Genes: SLC7A5

714. HMR_5731
   leucine [extracellular] + Na+ [extracellular] + proline [cytosol] -> leucine [cytosol] + Na+ [cytosol] + proline [extracellular]
   Genes: SLC7A6

715. HMR_5559
   leucine [cytosol] + valine [extracellular] -> leucine [extracellular] + valine [cytosol]
   Genes: SLC7A5

716. HMR_5733
   leucine [extracellular] + Na+ [extracellular] + valine [cytosol] -> leucine [cytosol] + Na+ [cytosol] + valine [extracellular]
   Genes: SLC7A6

717. HMR_5560
   leucine [cytosol] + threonine [extracellular] -> leucine [extracellular] + threonine [cytosol]
   Genes: SLC7A5

718. HMR_5734
   leucine [extracellular] + Na+ [extracellular] + threonine [cytosol] -> leucine [cytosol] + Na+ [cytosol] + threonine [extracellular]
   Genes: SLC7A6

719. HMR_5640
   leucine [cytosol] + Na+ [extracellular] + serine [extracellular] -> leucine [extracellular] + Na+ [cytosol] + serine [cytosol]
   Genes: SLC7A6 or SLC7A5

720. HMR_5872
   leucine [extracellular] + lysine [cytosol] + Na+ [extracellular] -> leucine [cytosol] + lysine [extracellular] + Na+ [cytosol]
   Genes: SLC7A6

721. HMR_5670
   leucine [cytosol] + Na+ [extracellular] + tryptophan [extracellular] -> leucine [extracellular] + Na+ [cytosol] + tryptophan [cytosol]
   Genes: SLC7A6 or SLC7A5

722. HMR_5874
   leucine [extracellular] + Na+ [extracellular] + ornithine [cytosol] -> leucine [cytosol] + Na+ [cytosol] + ornithine [extracellular]
   Genes: SLC7A6

723. HMR_5685
   leucine [cytosol] + Na+ [extracellular] + phenylalanine [extracellular] -> leucine [extracellular] + Na+ [cytosol] + phenylalanine [cytosol]
   Genes: SLC7A6

724. HMR_9595
   chloride [extracellular] + leucine [extracellular] + 2 Na+ [extracellular] -> chloride [cytosol] + leucine [cytosol] + 2 Na+ [cytosol]
   Genes: ENSG00000087916 or SLC6A9

725. HMR_5700
   leucine [cytosol] + Na+ [extracellular] + tyrosine [extracellular] -> leucine [extracellular] + Na+ [cytosol] + tyrosine [cytosol]
   Genes: SLC7A6

726. (reversible)
   leucine [extracellular] -> leucine [cytosol]
   Genes: SLC7A2 or SLC7A8 or SLC7A5 or SLC36A1 or SLC7A1 or SLC43A1 or SLC43A2 or SLC3A2

727. HMR_5746
   leucine [cytosol] + Na+ [extracellular] + proline [extracellular] -> leucine [extracellular] + Na+ [cytosol] + proline [cytosol]
   Genes: SLC7A6

728. (reversible)
   leucine [extracellular] + serine [cytosol] -> leucine [cytosol] + serine [extracellular]
   Genes: SLC7A5

729. HMR_5776
   leucine [cytosol] + Na+ [extracellular] + valine [extracellular] -> leucine [extracellular] + Na+ [cytosol] + valine [cytosol]
   Genes: SLC7A6

730. (reversible)
   leucine [extracellular] + methionine [cytosol] -> leucine [cytosol] + methionine [extracellular]
   Genes: SLC7A5 or SLC3A2

731. HMR_5791
   leucine [cytosol] + Na+ [extracellular] + threonine [extracellular] -> leucine [extracellular] + Na+ [cytosol] + threonine [cytosol]
   Genes: SLC7A6

732. (reversible)
   leucine [extracellular] + tryptophan [cytosol] -> leucine [cytosol] + tryptophan [extracellular]
   Genes: SLC7A5

733. HMR_5948
   leucine [cytosol] + ornithine [extracellular] -> leucine [extracellular] + ornithine [cytosol]
   Genes: SLC7A6

734. (reversible)
   leucine [extracellular] + phenylalanine [cytosol] -> leucine [cytosol] + phenylalanine [extracellular]
   Genes: SLC7A5

735. HMR_5680
   Na+ [extracellular] + phenylalanine [extracellular] + serine [cytosol] -> Na+ [cytosol] + phenylalanine [cytosol] + serine [extracellular]
   Genes: SLC7A6

736. HMR_5523
   phenylalanine [cytosol] + tryptophan [extracellular] -> phenylalanine [extracellular] + tryptophan [cytosol]
   Genes: SLC7A5

737. HMR_5681
   methionine [cytosol] + Na+ [extracellular] + phenylalanine [extracellular] -> methionine [extracellular] + Na+ [cytosol] + phenylalanine [cytosol]
   Genes: SLC7A6

738. HMR_5656
   methionine [extracellular] + Na+ [extracellular] + proline [cytosol] -> methionine [cytosol] + Na+ [cytosol] + proline [extracellular]
   Genes: SLC7A6 or SLC7A5

739. HMR_5635
   methionine [cytosol] + Na+ [extracellular] + serine [extracellular] -> methionine [extracellular] + Na+ [cytosol] + serine [cytosol]
   Genes: SLC7A6 or SLC7A5

740. HMR_5658
   methionine [extracellular] + Na+ [extracellular] + valine [cytosol] -> methionine [cytosol] + Na+ [cytosol] + valine [extracellular]
   Genes: SLC7A6 or SLC7A5

741. HMR_5666
   methionine [cytosol] + Na+ [extracellular] + tryptophan [extracellular] -> methionine [extracellular] + Na+ [cytosol] + tryptophan [cytosol]
   Genes: SLC7A6 or SLC7A5

742. HMR_5659
   methionine [extracellular] + Na+ [extracellular] + threonine [cytosol] -> methionine [cytosol] + Na+ [cytosol] + threonine [extracellular]
   Genes: SLC7A6 or SLC7A5

743. HMR_5696
   methionine [cytosol] + Na+ [extracellular] + tyrosine [extracellular] -> methionine [extracellular] + Na+ [cytosol] + tyrosine [cytosol]
   Genes: SLC7A6

744. HMR_5849
   methionine [extracellular] + Na+ [extracellular] + ornithine [cytosol] -> methionine [cytosol] + Na+ [cytosol] + ornithine [extracellular]
   Genes: SLC7A6

745. HMR_5741
   methionine [cytosol] + Na+ [extracellular] + proline [extracellular] -> methionine [extracellular] + Na+ [cytosol] + proline [cytosol]
   Genes: SLC7A6

746. HMR_9597
   chloride [extracellular] + methionine [extracellular] + 2 Na+ [extracellular] -> chloride [cytosol] + methionine [cytosol] + 2 Na+ [cytosol]
   Genes: ENSG00000087916 or SLC6A9

747. HMR_5771
   methionine [cytosol] + Na+ [extracellular] + valine [extracellular] -> methionine [extracellular] + Na+ [cytosol] + valine [cytosol]
   Genes: SLC7A6

748. (reversible)
   methionine [extracellular] + serine [cytosol] -> methionine [cytosol] + serine [extracellular]
   Genes: SLC7A5

749. HMR_5786
   methionine [cytosol] + Na+ [extracellular] + threonine [extracellular] -> methionine [extracellular] + Na+ [cytosol] + threonine [cytosol]
   Genes: SLC7A6

750. (reversible)
   methionine [extracellular] + tryptophan [cytosol] -> methionine [cytosol] + tryptophan [extracellular]
   Genes: SLC7A5

751. HMR_5943
   methionine [cytosol] + ornithine [extracellular] -> methionine [extracellular] + ornithine [cytosol]
   Genes: SLC7A6

752. (reversible)
   methionine [extracellular] + phenylalanine [cytosol] -> methionine [cytosol] + phenylalanine [extracellular]
   Genes: SLC7A5

753. HMR_5682
   Na+ [extracellular] + phenylalanine [extracellular] + tryptophan [cytosol] -> Na+ [cytosol] + phenylalanine [cytosol] + tryptophan [extracellular]
   Genes: SLC7A6

754. HMR_5533
   phenylalanine [cytosol] + tyrosine [extracellular] -> phenylalanine [extracellular] + tyrosine [cytosol]
   Genes: SLC7A5

755. HMR_5683
   Na+ [extracellular] + phenylalanine [extracellular] + tyrosine [cytosol] -> Na+ [cytosol] + phenylalanine [cytosol] + tyrosine [extracellular]
   Genes: SLC7A6

756. HMR_5536
   phenylalanine [cytosol] + proline [extracellular] -> phenylalanine [extracellular] + proline [cytosol]
   Genes: SLC7A5

757. HMR_5686
   Na+ [extracellular] + phenylalanine [extracellular] + proline [cytosol] -> Na+ [cytosol] + phenylalanine [cytosol] + proline [extracellular]
   Genes: SLC7A6

758. HMR_5538
   phenylalanine [cytosol] + valine [extracellular] -> phenylalanine [extracellular] + valine [cytosol]
   Genes: SLC7A5

759. HMR_5688
   Na+ [extracellular] + phenylalanine [extracellular] + valine [cytosol] -> Na+ [cytosol] + phenylalanine [cytosol] + valine [extracellular]
   Genes: SLC7A6

760. HMR_5539
   phenylalanine [cytosol] + threonine [extracellular] -> phenylalanine [extracellular] + threonine [cytosol]
   Genes: SLC7A5

761. HMR_5689
   Na+ [extracellular] + phenylalanine [extracellular] + threonine [cytosol] -> Na+ [cytosol] + phenylalanine [cytosol] + threonine [extracellular]
   Genes: SLC7A6

762. HMR_5637
   Na+ [extracellular] + phenylalanine [cytosol] + serine [extracellular] -> Na+ [cytosol] + phenylalanine [extracellular] + serine [cytosol]
   Genes: SLC7A6 or SLC7A5

763. HMR_5859
   Na+ [extracellular] + ornithine [cytosol] + phenylalanine [extracellular] -> Na+ [cytosol] + ornithine [extracellular] + phenylalanine [cytosol]
   Genes: SLC7A6

764. HMR_5094
   ornithine [extracellular] -> ornithine [cytosol]
   Genes: SLC7A2 or SLC7A1

765. HMR_5844
   Na+ [extracellular] + ornithine [cytosol] + serine [extracellular] -> Na+ [cytosol] + ornithine [extracellular] + serine [cytosol]
   Genes: SLC7A6

766. HMR_5942
   ornithine [extracellular] + serine [cytosol] -> ornithine [cytosol] + serine [extracellular]
   Genes: SLC7A6

767. HMR_5854
   Na+ [extracellular] + ornithine [cytosol] + tryptophan [extracellular] -> Na+ [cytosol] + ornithine [extracellular] + tryptophan [cytosol]
   Genes: SLC7A6

768. HMR_5944
   ornithine [extracellular] + tryptophan [cytosol] -> ornithine [cytosol] + tryptophan [extracellular]
   Genes: SLC7A6

769. HMR_5864
   Na+ [extracellular] + ornithine [cytosol] + tyrosine [extracellular] -> Na+ [cytosol] + ornithine [extracellular] + tyrosine [cytosol]
   Genes: SLC7A6

770. HMR_5945
   ornithine [extracellular] + phenylalanine [cytosol] -> ornithine [cytosol] + phenylalanine [extracellular]
   Genes: SLC7A6

771. HMR_5879
   Na+ [extracellular] + ornithine [cytosol] + proline [extracellular] -> Na+ [cytosol] + ornithine [extracellular] + proline [cytosol]
   Genes: SLC7A6

772. HMR_5946
   ornithine [extracellular] + tyrosine [cytosol] -> ornithine [cytosol] + tyrosine [extracellular]
   Genes: SLC7A6

773. HMR_5889
   Na+ [extracellular] + ornithine [cytosol] + valine [extracellular] -> Na+ [cytosol] + ornithine [extracellular] + valine [cytosol]
   Genes: SLC7A6

774. HMR_5949
   ornithine [extracellular] + proline [cytosol] -> ornithine [cytosol] + proline [extracellular]
   Genes: SLC7A6

775. HMR_5894
   Na+ [extracellular] + ornithine [cytosol] + threonine [extracellular] -> Na+ [cytosol] + ornithine [extracellular] + threonine [cytosol]
   Genes: SLC7A6

776. HMR_5951
   ornithine [extracellular] + valine [cytosol] -> ornithine [cytosol] + valine [extracellular]
   Genes: SLC7A6

777. (reversible)
   lysine [extracellular] + ornithine [cytosol] -> lysine [cytosol] + ornithine [extracellular]
   Genes: SLC7A6 or SLC7A5

778. HMR_5877
   lysine [cytosol] + Na+ [extracellular] + proline [extracellular] -> lysine [extracellular] + Na+ [cytosol] + proline [cytosol]
   Genes: SLC7A6

779. HMR_5917
   lysine [extracellular] + proline [cytosol] -> lysine [cytosol] + proline [extracellular]
   Genes: SLC7A6

780. HMR_5887
   lysine [cytosol] + Na+ [extracellular] + valine [extracellular] -> lysine [extracellular] + Na+ [cytosol] + valine [cytosol]
   Genes: SLC7A6

781. HMR_5919
   lysine [extracellular] + valine [cytosol] -> lysine [cytosol] + valine [extracellular]
   Genes: SLC7A6

782. HMR_5892
   lysine [cytosol] + Na+ [extracellular] + threonine [extracellular] -> lysine [extracellular] + Na+ [cytosol] + threonine [cytosol]
   Genes: SLC7A6

783. HMR_5920
   lysine [extracellular] + threonine [cytosol] -> lysine [cytosol] + threonine [extracellular]
   Genes: SLC7A6

784. (reversible)
   histidine [extracellular] + lysine [cytosol] -> histidine [cytosol] + lysine [extracellular]
   Genes: SLC7A6 or SLC7A5

785. HMR_8917
   lysine [extracellular] + Na+ [extracellular] -> lysine [cytosol] + Na+ [cytosol]
   Genes: ENSG00000087916 or SLC22A5

786. HMR_9596
   chloride [extracellular] + lysine [extracellular] + 2 Na+ [extracellular] -> chloride [cytosol] + lysine [cytosol] + 2 Na+ [cytosol]
   Genes: ENSG00000087916 or SLC6A9

787. HMR_5565
   proline [cytosol] + threonine [extracellular] -> proline [extracellular] + threonine [cytosol]
   Genes: SLC7A5

788. HMR_5740
   Na+ [extracellular] + proline [extracellular] + serine [cytosol] -> Na+ [cytosol] + proline [cytosol] + serine [extracellular]
   Genes: SLC7A6

789. HMR_5506
   proline [cytosol] + serine [extracellular] -> proline [extracellular] + serine [cytosol]
   Genes: SLC7A5

790. HMR_5742
   Na+ [extracellular] + proline [extracellular] + tryptophan [cytosol] -> Na+ [cytosol] + proline [cytosol] + tryptophan [extracellular]
   Genes: SLC7A6

791. HMR_5527
   proline [cytosol] + tryptophan [extracellular] -> proline [extracellular] + tryptophan [cytosol]
   Genes: SLC7A5

792. HMR_5743
   Na+ [extracellular] + phenylalanine [cytosol] + proline [extracellular] -> Na+ [cytosol] + phenylalanine [extracellular] + proline [cytosol]
   Genes: SLC7A6

793. (reversible)
   phenylalanine [extracellular] -> phenylalanine [cytosol]
   Genes: SLC7A2 or SLC7A8 or SLC7A5 or SLC36A1 or SLC7A1 or SLC43A1 or SLC43A2 or SLC3A2

794. HMR_5667
   Na+ [extracellular] + phenylalanine [cytosol] + tryptophan [extracellular] -> Na+ [cytosol] + phenylalanine [extracellular] + tryptophan [cytosol]
   Genes: SLC7A6 or SLC7A5

795. (reversible)
   phenylalanine [extracellular] + serine [cytosol] -> phenylalanine [cytosol] + serine [extracellular]
   Genes: SLC7A5

796. HMR_5698
   Na+ [extracellular] + phenylalanine [cytosol] + tyrosine [extracellular] -> Na+ [cytosol] + phenylalanine [extracellular] + tyrosine [cytosol]
   Genes: SLC7A6

797. (reversible)
   phenylalanine [extracellular] + tryptophan [cytosol] -> phenylalanine [cytosol] + tryptophan [extracellular]
   Genes: SLC7A5

798. HMR_5773
   Na+ [extracellular] + phenylalanine [cytosol] + valine [extracellular] -> Na+ [cytosol] + phenylalanine [extracellular] + valine [cytosol]
   Genes: SLC7A6

799. (reversible)
   phenylalanine [extracellular] + tyrosine [cytosol] -> phenylalanine [cytosol] + tyrosine [extracellular]
   Genes: SLC7A5

800. HMR_5788
   Na+ [extracellular] + phenylalanine [cytosol] + threonine [extracellular] -> Na+ [cytosol] + phenylalanine [extracellular] + threonine [cytosol]
   Genes: SLC7A6

801. (reversible)
   phenylalanine [extracellular] + proline [cytosol] -> phenylalanine [cytosol] + proline [extracellular]
   Genes: SLC7A5

802. HMR_5744
   Na+ [extracellular] + proline [extracellular] + tyrosine [cytosol] -> Na+ [cytosol] + proline [cytosol] + tyrosine [extracellular]
   Genes: SLC7A6

803. HMR_5544
   proline [cytosol] + tyrosine [extracellular] -> proline [extracellular] + tyrosine [cytosol]
   Genes: SLC7A5

804. HMR_5748
   Na+ [extracellular] + proline [extracellular] + valine [cytosol] -> Na+ [cytosol] + proline [cytosol] + valine [extracellular]
   Genes: SLC7A6

805. HMR_5564
   proline [cytosol] + valine [extracellular] -> proline [extracellular] + valine [cytosol]
   Genes: SLC7A5

806. HMR_5749
   Na+ [extracellular] + proline [extracellular] + threonine [cytosol] -> Na+ [cytosol] + proline [cytosol] + threonine [extracellular]
   Genes: SLC7A6

807. HMR_5641
   Na+ [extracellular] + proline [cytosol] + serine [extracellular] -> Na+ [cytosol] + proline [extracellular] + serine [cytosol]
   Genes: SLC7A6 or SLC7A5

808. HMR_6373
   H+ [extracellular] + proline [extracellular] -> H+ [cytosol] + proline [cytosol]
   Genes: SLC36A1 or SLC36A4

809. HMR_5671
   Na+ [extracellular] + proline [cytosol] + tryptophan [extracellular] -> Na+ [cytosol] + proline [extracellular] + tryptophan [cytosol]
   Genes: SLC7A6 or SLC7A5

810. (reversible)
   proline [extracellular] + serine [cytosol] -> proline [cytosol] + serine [extracellular]
   Genes: SLC7A5

811. HMR_5701
   Na+ [extracellular] + proline [cytosol] + tyrosine [extracellular] -> Na+ [cytosol] + proline [extracellular] + tyrosine [cytosol]
   Genes: SLC7A6

812. (reversible)
   proline [extracellular] + tryptophan [cytosol] -> proline [cytosol] + tryptophan [extracellular]
   Genes: SLC7A5

813. HMR_5777
   Na+ [extracellular] + proline [cytosol] + valine [extracellular] -> Na+ [cytosol] + proline [extracellular] + valine [cytosol]
   Genes: SLC7A6

814. (reversible)
   proline [extracellular] + tyrosine [cytosol] -> proline [cytosol] + tyrosine [extracellular]
   Genes: SLC7A5

815. HMR_5792
   Na+ [extracellular] + proline [cytosol] + threonine [extracellular] -> Na+ [cytosol] + proline [extracellular] + threonine [cytosol]
   Genes: SLC7A6

816. (reversible)
   proline [extracellular] + valine [cytosol] -> proline [cytosol] + valine [extracellular]
   Genes: SLC7A5

817. (reversible)
   methionine [extracellular] + proline [cytosol] -> methionine [cytosol] + proline [extracellular]
   Genes: SLC7A5

818. (reversible)
   proline [extracellular] + threonine [cytosol] -> proline [cytosol] + threonine [extracellular]
   Genes: SLC7A5

819. (reversible)
   leucine [extracellular] + proline [cytosol] -> leucine [cytosol] + proline [extracellular]
   Genes: SLC7A5

820. HMR_5785
   Na+ [extracellular] + serine [cytosol] + threonine [extracellular] -> Na+ [cytosol] + serine [extracellular] + threonine [cytosol]
   Genes: SLC7A6 or SLC1A5 or SLC1A4

821. HMR_5636
   Na+ [extracellular] + serine [extracellular] + tryptophan [cytosol] -> Na+ [cytosol] + serine [cytosol] + tryptophan [extracellular]
   Genes: SLC7A6 or SLC7A5

822. HMR_5503
   serine [cytosol] + tyrosine [extracellular] -> serine [extracellular] + tyrosine [cytosol]
   Genes: SLC7A5

823. HMR_5638
   Na+ [extracellular] + serine [extracellular] + tyrosine [cytosol] -> Na+ [cytosol] + serine [cytosol] + tyrosine [extracellular]
   Genes: SLC7A6 or SLC7A5

824. HMR_5665
   Na+ [extracellular] + serine [cytosol] + tryptophan [extracellular] -> Na+ [cytosol] + serine [extracellular] + tryptophan [cytosol]
   Genes: SLC7A6 or SLC7A5

825. HMR_5643
   Na+ [extracellular] + serine [extracellular] + valine [cytosol] -> Na+ [cytosol] + serine [cytosol] + valine [extracellular]
   Genes: SLC7A6 or SLC7A5

826. HMR_5695
   Na+ [extracellular] + serine [cytosol] + tyrosine [extracellular] -> Na+ [cytosol] + serine [extracellular] + tyrosine [cytosol]
   Genes: SLC7A6

827. HMR_5644
   Na+ [extracellular] + serine [extracellular] + threonine [cytosol] -> Na+ [cytosol] + serine [cytosol] + threonine [extracellular]
   Genes: SLC7A6 or SLC1A5 or SLC1A4

828. HMR_5770
   Na+ [extracellular] + serine [cytosol] + valine [extracellular] -> Na+ [cytosol] + serine [extracellular] + valine [cytosol]
   Genes: SLC7A6

829. HMR_6374
   H+ [extracellular] + serine [extracellular] -> H+ [cytosol] + serine [cytosol]
   Genes: SLC36A1 or SLC36A4

830. HMR_8687
   cystine [extracellular] + serine [cytosol] -> cystine [cytosol] + serine [extracellular]
   Genes: SLC7A6

831. HMR_6375
   Na+ [extracellular] + serine [extracellular] -> Na+ [cytosol] + serine [cytosol]
   Genes: ENSG00000087916 or SLC38A1 or SLC38A2

832. HMR_6381
   H+ [cytosol] + Na+ [extracellular] + serine [extracellular] -> H+ [extracellular] + Na+ [cytosol] + serine [cytosol]
   Genes: ENSG00000087916 or SLC38A1 or SLC38A2

833. HMR_9600
   chloride [extracellular] + 2 Na+ [extracellular] + serine [extracellular] -> chloride [cytosol] + 2 Na+ [cytosol] + serine [cytosol]
   Genes: ENSG00000087916 or SLC6A9

834. (reversible)
   serine [extracellular] + tryptophan [cytosol] -> serine [cytosol] + tryptophan [extracellular]
   Genes: SLC7A5

835. HMR_5317
   Na+ [extracellular] + tryptophan [extracellular] -> Na+ [cytosol] + tryptophan [cytosol]
   Genes: ENSG00000087916

836. HMR_5080
   tryptophan [cytosol] -> tryptophan [extracellular]
   Genes: SLC7A2 or SLC7A8 or SLC7A5 or SLC36A1 or SLC7A1 or SLC43A1 or SLC43A2 or SLC3A2

837. HMR_5668
   Na+ [extracellular] + tryptophan [extracellular] + tyrosine [cytosol] -> Na+ [cytosol] + tryptophan [cytosol] + tyrosine [extracellular]
   Genes: SLC7A6 or SLC7A5

838. HMR_5524
   tryptophan [cytosol] + tyrosine [extracellular] -> tryptophan [extracellular] + tyrosine [cytosol]
   Genes: SLC7A5

839. HMR_5673
   Na+ [extracellular] + tryptophan [extracellular] + valine [cytosol] -> Na+ [cytosol] + tryptophan [cytosol] + valine [extracellular]
   Genes: SLC7A6 or SLC7A5

840. HMR_5529
   tryptophan [cytosol] + valine [extracellular] -> tryptophan [extracellular] + valine [cytosol]
   Genes: SLC7A5

841. HMR_5674
   Na+ [extracellular] + threonine [cytosol] + tryptophan [extracellular] -> Na+ [cytosol] + threonine [extracellular] + tryptophan [cytosol]
   Genes: SLC7A6 or SLC7A5

842. HMR_5787
   Na+ [extracellular] + threonine [extracellular] + tryptophan [cytosol] -> Na+ [cytosol] + threonine [cytosol] + tryptophan [extracellular]
   Genes: SLC7A6

843. HMR_5572
   threonine [cytosol] + valine [extracellular] -> threonine [extracellular] + valine [cytosol]
   Genes: SLC7A5

844. HMR_5789
   Na+ [extracellular] + threonine [extracellular] + tyrosine [cytosol] -> Na+ [cytosol] + threonine [cytosol] + tyrosine [extracellular]
   Genes: SLC7A6

845. HMR_5704
   Na+ [extracellular] + threonine [cytosol] + tyrosine [extracellular] -> Na+ [cytosol] + threonine [extracellular] + tyrosine [cytosol]
   Genes: SLC7A6

846. HMR_5794
   Na+ [extracellular] + threonine [extracellular] + valine [cytosol] -> Na+ [cytosol] + threonine [cytosol] + valine [extracellular]
   Genes: SLC7A6

847. HMR_5779
   Na+ [extracellular] + threonine [cytosol] + valine [extracellular] -> Na+ [cytosol] + threonine [extracellular] + valine [cytosol]
   Genes: SLC7A6

848. (reversible)
   threonine [extracellular] + tryptophan [cytosol] -> threonine [cytosol] + tryptophan [extracellular]
   Genes: SLC7A5

849. HMR_5952
   ornithine [extracellular] + threonine [cytosol] -> ornithine [cytosol] + threonine [extracellular]
   Genes: SLC7A6

850. (reversible)
   arginine [extracellular] + ornithine [cytosol] -> arginine [cytosol] + ornithine [extracellular]
   Genes: SLC7A6 or SLC7A5

851. (reversible)
   histidine [extracellular] + ornithine [cytosol] -> histidine [cytosol] + ornithine [extracellular]
   Genes: SLC7A6 or SLC7A5

852. (reversible)
   threonine [extracellular] + tyrosine [cytosol] -> threonine [cytosol] + tyrosine [extracellular]
   Genes: SLC7A5

853. (reversible)
   glycine [extracellular] + threonine [cytosol] -> glycine [cytosol] + threonine [extracellular]
   Genes: SLC7A5 or SLC3A2

854. (reversible)
   threonine [extracellular] + valine [cytosol] -> threonine [cytosol] + valine [extracellular]
   Genes: SLC7A5

855. (reversible)
   alanine [extracellular] + threonine [cytosol] -> alanine [cytosol] + threonine [extracellular]
   Genes: SLC7A5

856. (reversible)
   glutamine [extracellular] + threonine [cytosol] -> glutamine [cytosol] + threonine [extracellular]
   Genes: SLC7A5 or SLC3A2

857. (reversible)
   serine [extracellular] + threonine [cytosol] -> serine [cytosol] + threonine [extracellular]
   Genes: SLC7A5

858. (reversible)
   methionine [extracellular] + threonine [cytosol] -> methionine [cytosol] + threonine [extracellular]
   Genes: SLC7A5

859. (reversible)
   phenylalanine [extracellular] + threonine [cytosol] -> phenylalanine [cytosol] + threonine [extracellular]
   Genes: SLC7A5

860. (reversible)
   cysteine [extracellular] + threonine [cytosol] -> cysteine [cytosol] + threonine [extracellular]
   Genes: SLC7A5

861. (reversible)
   leucine [extracellular] + threonine [cytosol] -> leucine [cytosol] + threonine [extracellular]
   Genes: SLC7A5

862. (reversible)
   asparagine [extracellular] + threonine [cytosol] -> asparagine [cytosol] + threonine [extracellular]
   Genes: SLC7A5

863. HMR_5546
   tyrosine [cytosol] + valine [extracellular] -> tyrosine [extracellular] + valine [cytosol]
   Genes: SLC7A5

864. HMR_5318
   Na+ [extracellular] + tyrosine [extracellular] -> Na+ [cytosol] + tyrosine [cytosol]
   Genes: ENSG00000087916

865. HMR_5074
   tyrosine [cytosol] -> tyrosine [extracellular]
   Genes: SLC7A2 or SLC7A8 or SLC7A5 or SLC36A1 or SLC7A1 or SLC43A1 or SLC43A2 or SLC3A2

866. HMR_5697
   Na+ [extracellular] + tryptophan [cytosol] + tyrosine [extracellular] -> Na+ [cytosol] + tryptophan [extracellular] + tyrosine [cytosol]
   Genes: SLC7A6

867. (reversible)
   tryptophan [extracellular] -> tryptophan [cytosol]
   Genes: SLC7A2 or SLC7A8 or SLC7A5 or SLC36A1 or SLC7A1 or SLC43A1 or SLC43A2 or SLC3A2

868. HMR_5772
   Na+ [extracellular] + tryptophan [cytosol] + valine [extracellular] -> Na+ [cytosol] + tryptophan [extracellular] + valine [cytosol]
   Genes: SLC7A6

869. (reversible)
   tryptophan [extracellular] + tyrosine [cytosol] -> tryptophan [cytosol] + tyrosine [extracellular]
   Genes: SLC7A5

870. HMR_5703
   Na+ [extracellular] + tyrosine [extracellular] + valine [cytosol] -> Na+ [cytosol] + tyrosine [cytosol] + valine [extracellular]
   Genes: SLC7A6

871. HMR_5774
   Na+ [extracellular] + tyrosine [cytosol] + valine [extracellular] -> Na+ [cytosol] + tyrosine [extracellular] + valine [cytosol]
   Genes: SLC7A6

872. (reversible)
   tyrosine [extracellular] -> tyrosine [cytosol]
   Genes: SLC7A2 or SLC7A8 or SLC7A5 or SLC36A1 or SLC7A1 or SLC43A1 or SLC43A2 or SLC3A2

873. (reversible)
   serine [extracellular] + tyrosine [cytosol] -> serine [cytosol] + tyrosine [extracellular]
   Genes: SLC7A5

874. (reversible)
   tyrosine [extracellular] + valine [cytosol] -> tyrosine [cytosol] + valine [extracellular]
   Genes: SLC7A5

875. (reversible)
   methionine [extracellular] + tyrosine [cytosol] -> methionine [cytosol] + tyrosine [extracellular]
   Genes: SLC7A5

876. (reversible)
   leucine [extracellular] + tyrosine [cytosol] -> leucine [cytosol] + tyrosine [extracellular]
   Genes: SLC7A5

877. HMR_9598
   chloride [extracellular] + 2 Na+ [extracellular] + valine [extracellular] -> chloride [cytosol] + 2 Na+ [cytosol] + valine [cytosol]
   Genes: ENSG00000087916 or SLC6A9

878. (reversible)
   glycine [extracellular] + valine [cytosol] -> glycine [cytosol] + valine [extracellular]
   Genes: SLC7A5

879. (reversible)
   valine [extracellular] -> valine [cytosol]
   Genes: SLC7A2 or SLC7A8 or SLC7A5 or SLC36A1 or SLC7A1 or SLC43A1 or SLC43A2 or SLC3A2

880. (reversible)
   alanine [extracellular] + valine [cytosol] -> alanine [cytosol] + valine [extracellular]
   Genes: SLC7A5

881. (reversible)
   serine [extracellular] + valine [cytosol] -> serine [cytosol] + valine [extracellular]
   Genes: SLC7A5

882. (reversible)
   methionine [extracellular] + valine [cytosol] -> methionine [cytosol] + valine [extracellular]
   Genes: SLC7A5

883. (reversible)
   tryptophan [extracellular] + valine [cytosol] -> tryptophan [cytosol] + valine [extracellular]
   Genes: SLC7A5

884. (reversible)
   phenylalanine [extracellular] + valine [cytosol] -> phenylalanine [cytosol] + valine [extracellular]
   Genes: SLC7A5

885. (reversible)
   leucine [extracellular] + valine [cytosol] -> leucine [cytosol] + valine [extracellular]
   Genes: SLC7A5

886. (reversible)
   histidine [extracellular] -> histidine [cytosol]
   Genes: SLC7A2 or SLC7A8 or SLC7A5 or SLC36A1 or SLC7A1 or SLC43A1 or SLC43A2 or SLC3A2

887. HMR_6525
   chloride [extracellular] + HCO3- [cytosol] -> chloride [cytosol] + HCO3- [extracellular]
   Genes: CELSR3 or SLC4A3 or SLC4A2

888. HMR_6526
   2 chloride [extracellular] + Na+ [extracellular] + NH4+ [extracellular] -> 2 chloride [cytosol] + Na+ [cytosol] + NH4+ [cytosol]
   Genes: SLC12A2

889. HMR_6527
   chloride [extracellular] + NH4+ [extracellular] -> chloride [cytosol] + NH4+ [cytosol]
   Genes: SLC12A7 or SLC12A4 or SLC12A6

890. HMR_6531
   2 chloride [extracellular] + oxalate [cytosol] -> 2 chloride [cytosol] + oxalate [extracellular]
   Genes: SLC26A6

891. HMR_7902
   2 HCO3- [cytosol] + oxalate [extracellular] -> 2 HCO3- [extracellular] + oxalate [cytosol]
   Genes: SLC26A1 or SLC26A2

892. HMR_8736
   oxalate [cytosol] + 2 sulfate [extracellular] -> oxalate [extracellular] + 2 sulfate [cytosol]
   Genes: SLC26A6

893. HMR_6532
   2 chloride [extracellular] + HCO3- [cytosol] -> 2 chloride [cytosol] + HCO3- [extracellular]
   Genes: SLC4A8 or SLC4A10 or SLC26A6

894. HMR_6533
   2 chloride [extracellular] + hydroxide [cytosol] -> 2 chloride [cytosol] + hydroxide [extracellular]
   Genes: SLC26A6

895. HMR_7682
   5-formyl-THF [cytosol] + hydroxide [extracellular] -> 5-formyl-THF [extracellular] + hydroxide [cytosol]
   Genes: SLC19A1

896. (reversible)
   5-formyl-THF [extracellular] + hydroxide [cytosol] -> 5-formyl-THF [cytosol] + hydroxide [extracellular]
   Genes: SLC19A1

897. HMR_7683
   5-methyl-THF [cytosol] + hydroxide [extracellular] -> 5-methyl-THF [extracellular] + hydroxide [cytosol]
   Genes: SLC19A1

898. (reversible)
   5-methyl-THF [extracellular] -> 5-methyl-THF [cytosol]
   Genes: FOLR1

899. HMR_3916
   5-methyl-THF [cytosol] -> 5-methyl-THF [extracellular]
   Genes: FOLR1

900. (reversible)
   5-methyl-THF [extracellular] + hydroxide [cytosol] -> 5-methyl-THF [cytosol] + hydroxide [extracellular]
   Genes: SLC19A1

901. HMR_7684
   folate [cytosol] + hydroxide [extracellular] -> folate [extracellular] + hydroxide [cytosol]
   Genes: SLC19A1

902. (reversible)
   folate [extracellular] + hydroxide [cytosol] -> folate [cytosol] + hydroxide [extracellular]
   Genes: SLC19A1

903. HMR_7685
   hydroxide [extracellular] + THF [cytosol] -> hydroxide [cytosol] + THF [extracellular]
   Genes: SLC19A1

904. HMR_7686
   hydroxide [cytosol] + thiamin-P [extracellular] -> hydroxide [extracellular] + thiamin-P [cytosol]
   Genes: SLC19A1

905. HMR_7687
   3 hydroxide [extracellular] + thiamin-PPP [cytosol] -> 3 hydroxide [cytosol] + thiamin-PPP [extracellular]
   Genes: SLC19A1

906. (reversible)
   hydroxide [cytosol] + THF [extracellular] -> hydroxide [extracellular] + THF [cytosol]
   Genes: SLC19A1

907. (reversible)
   hydroxide [extracellular] + thiamin-P [cytosol] -> hydroxide [cytosol] + thiamin-P [extracellular]
   Genes: SLC19A1

908. HMR_6534
   chloride [extracellular] + 2 HCO3- [cytosol] -> chloride [cytosol] + 2 HCO3- [extracellular]
   Genes: SLC26A2

909. HMR_8670
   2 chloride [extracellular] + formate [cytosol] -> 2 chloride [cytosol] + formate [extracellular]
   Genes: SLC26A6

910. HMR_6002
   acetoacetate [cytosol] + formate [extracellular] -> acetoacetate [extracellular] + formate [cytosol]
   Genes: SLC16A8 or SLC16A6 or SLC16A7 or SLC16A3 or SLC16A1 or SLC16A4

911. HMR_4976
   acetoacetate [extracellular] + H+ [extracellular] -> acetoacetate [cytosol] + H+ [cytosol]
   Genes: SLC16A8 or SLC16A6 or SLC16A7 or SLC16A3 or SLC16A1 or SLC16A4

912. HMR_6000
   acetoacetate [cytosol] + pyruvate [extracellular] -> acetoacetate [extracellular] + pyruvate [cytosol]
   Genes: SLC16A8 or SLC16A6 or SLC16A7 or SLC16A3 or SLC16A1 or SLC16A4

913. HMR_6001
   acetate [cytosol] + acetoacetate [extracellular] -> acetate [extracellular] + acetoacetate [cytosol]
   Genes: SLC16A8 or SLC16A6 or SLC16A7 or SLC16A3 or SLC16A1 or SLC16A4

914. HMR_4935
   acetate [extracellular] + H+ [extracellular] -> acetate [cytosol] + H+ [cytosol]
   Genes: SLC16A8 or SLC16A6 or SLC16A7 or SLC16A3 or SLC16A1 or SLC16A4

915. HMR_6015
   acetate [cytosol] + pyruvate [extracellular] -> acetate [extracellular] + pyruvate [cytosol]
   Genes: SLC16A8 or SLC16A6 or SLC16A7 or SLC16A3 or SLC16A1 or SLC16A4

916. HMR_6008
   2-hydroxybutyrate [cytosol] + acetate [extracellular] -> 2-hydroxybutyrate [extracellular] + acetate [cytosol]
   Genes: SLC16A8 or SLC16A6 or SLC16A7 or SLC16A3 or SLC16A1 or SLC16A4

917. HMR_6054
   (R)-3-hydroxybutanoate [cytosol] + 2-hydroxybutyrate [extracellular] -> (R)-3-hydroxybutanoate [extracellular] + 2-hydroxybutyrate [cytosol]
   Genes: SLC16A8 or SLC16A6 or SLC16A7 or SLC16A3 or SLC16A1 or SLC16A4

918. HMR_5018
   (R)-3-hydroxybutanoate [extracellular] + H+ [extracellular] -> (R)-3-hydroxybutanoate [cytosol] + H+ [cytosol]
   Genes: SLC16A8 or SLC16A6 or SLC16A7 or SLC16A3 or SLC16A1 or SLC16A4

919. HMR_6021
   (R)-3-hydroxybutanoate [cytosol] + pyruvate [extracellular] -> (R)-3-hydroxybutanoate [extracellular] + pyruvate [cytosol]
   Genes: SLC16A8 or SLC16A6 or SLC16A7 or SLC16A3 or SLC16A1 or SLC16A4

920. (reversible)
   (R)-3-hydroxybutanoate [extracellular] + pyruvate [cytosol] -> (R)-3-hydroxybutanoate [cytosol] + pyruvate [extracellular]
   Genes: SLC16A8 or SLC16A6 or SLC16A7 or SLC16A3 or SLC16A1 or SLC16A4

921. HMR_6029
   (R)-3-hydroxybutanoate [cytosol] + AKG [extracellular] -> (R)-3-hydroxybutanoate [extracellular] + AKG [cytosol]
   Genes: SLC16A8 or SLC16A6 or SLC16A7 or SLC16A3 or SLC16A1 or SLC16A4

922. (reversible)
   (R)-3-hydroxybutanoate [extracellular] + AKG [cytosol] -> (R)-3-hydroxybutanoate [cytosol] + AKG [extracellular]
   Genes: SLC16A8 or SLC16A6 or SLC16A7 or SLC16A3 or SLC16A1 or SLC16A4

923. HMR_6036
   (R)-3-hydroxybutanoate [cytosol] + acetate [extracellular] -> (R)-3-hydroxybutanoate [extracellular] + acetate [cytosol]
   Genes: SLC16A8 or SLC16A6 or SLC16A7 or SLC16A3 or SLC16A1 or SLC16A4

924. (reversible)
   (R)-3-hydroxybutanoate [extracellular] + acetate [cytosol] -> (R)-3-hydroxybutanoate [cytosol] + acetate [extracellular]
   Genes: SLC16A8 or SLC16A6 or SLC16A7 or SLC16A3 or SLC16A1 or SLC16A4

925. HMR_6041
   (R)-3-hydroxybutanoate [cytosol] + formate [extracellular] -> (R)-3-hydroxybutanoate [extracellular] + formate [cytosol]
   Genes: SLC16A8 or SLC16A6 or SLC16A7 or SLC16A3 or SLC16A1 or SLC16A4

926. (reversible)
   (R)-3-hydroxybutanoate [extracellular] + formate [cytosol] -> (R)-3-hydroxybutanoate [cytosol] + formate [extracellular]
   Genes: SLC16A8 or SLC16A6 or SLC16A7 or SLC16A3 or SLC16A1 or SLC16A4

Subsystem: Transport, extracellular